One subsystem of 1273103.0 (lanl/friendlyNets), a genome-scale metabolic model of Megasphaera sp. NM10: 10 reactions and 4 genes.
The model file names no subsystems; reactions are grouped by the subsystem or pathway that their identifiers have in BiGG, VMH, KEGG or MetaCyc, so a group may be only a fragment of its pathway.

1. biotin synthase, EC 2.8.1.6
   2 S-Adenosyl-L-methionine + L-Cysteine + Dethiobiotin → L-Alanine + 2 L-Methionine + BIOT + 2 5'-Deoxyadenosine  (cytosol)
   Genes: EPP17954.1

2. rxn41452_c0, EC 2.1.1.197
   S-Adenosyl-L-methionine + Malonyl-acyl-carrierprotein- → S-Adenosyl-homocysteine + Malonyl-acp-methyl-ester  (cytosol)

3. 3-oxo-glutaryl-[acp] methyl ester synthase
   Malonyl-acp-methyl-ester + Malonyl-acyl-carrierprotein- ⇌ CO2 + ACP + 3-Ketoglutaryl-ACP-methyl-ester  (cytosol)
   Genes: EPP17888.1

4. 3-oxo-glutaryl-[acp] methyl ester reductase, EC 1.1.1.100
   3-Ketoglutaryl-ACP-methyl-ester + NADPH + H+ ⇌ 3-Hydroxyglutaryl-ACP-methyl-ester + NADP  (cytosol)
   Genes: EPP17891.1

5. RXN-11477, EC 4.2.1.59
   3-Hydroxyglutaryl-ACP-methyl-ester → Enoylglutaryl-ACP-methyl-esters + H2O  (cytosol)
   Genes: EPP17914.1

6. RXN-11478, EC 1.3.1.10
   NADPH + H+ + Enoylglutaryl-ACP-methyl-esters → Glutaryl-ACP-methyl-esters + NADP  (cytosol)

7. RXN-11479, EC 2.3.1.41
   Malonyl-acyl-carrierprotein- + Glutaryl-ACP-methyl-esters → CO2 + ACP + 3-Ketopimeloyl-ACP-methyl-esters  (cytosol)

8. 3-oxo-pimeloyl-[acp] methyl ester reductase, EC 1.1.1.100
   3-Ketopimeloyl-ACP-methyl-esters + NADPH + H+ ⇌ NADP + 3-hydroxypimeloyl-ACP-methyl-esters  (cytosol)
   Genes: EPP17891.1

9. RXN-11481, EC 4.2.1.59
   3-hydroxypimeloyl-ACP-methyl-esters → Enoylpimeloyl-ACP-methyl-esters + H2O  (cytosol)
   Genes: EPP17914.1

10. RXN-11482, EC 1.3.1.10
   NADPH + H+ + Enoylpimeloyl-ACP-methyl-esters → NADP + O-[S-(6-methoxycarbonylhexanoyl)pantetheine-4'-phosphoryl]-L-serine(1-) residue  (cytosol)

Subsystem: biotin biosynthesis I